A KEGG organism pathway
Organism: Claveliimonas bilis (Prokaryotes > Bacteria > Clostridia > Claveliimonas) (part 3 of 5)
Projected from a reference pathway through KEGG orthologs, so not all of it need apply to this organism.

[Reaction sequence 36 (genes listed for only part of it)]
Step 6: Glutaryl-[acp] methyl ester <=> 3-Ketopimeloyl-[acp] methyl ester. Glutaryl-[acp] methyl ester + Malonyl-[acyl-carrier protein] <=> 3-Ketopimeloyl-[acp] methyl ester + CO2 + Acyl-carrier protein (R10119, EC 2.3.1.179). Catalysed by 3-oxoacyl-[acyl-carrier-protein] synthase II: fabF.
Step 7: 3-Ketopimeloyl-[acp] methyl ester <=> 3-Hydroxypimeloyl-[acp] methyl ester. 3-Ketopimeloyl-[acp] methyl ester + NADPH + H+ <=> 3-Hydroxypimeloyl-[acp] methyl ester + NADP+ (R10120, EC 1.1.1.100). Catalysed by 3-oxoacyl-[acyl-carrier protein] reductase: fabG.
Step 8: 3-Hydroxypimeloyl-[acp] methyl ester <=> Enoylpimeloyl-[acp] methyl ester. 3-Hydroxypimeloyl-[acp] methyl ester <=> Enoylpimeloyl-[acp] methyl ester + H2O (R10121, EC 4.2.1.59). Catalysed by 3-hydroxyacyl-[acyl-carrier-protein] dehydratase: fabZ.
Step 9: Enoylpimeloyl-[acp] methyl ester <=> Pimeloyl-[acyl-carrier protein] methyl ester. Reaction R10122. No gene is listed for this step.
Step 10: Pimeloyl-[acyl-carrier protein] methyl ester <=> Pimeloyl-[acyl-carrier protein]. Reaction R09725. No gene is listed for this step.

[Reaction sequence 37 (genes listed for only part of it)]
Step 1: Phosphoenolpyruvate + D-Erythrose 4-phosphate <=> 2-Dehydro-3-deoxy-D-arabino-heptonate 7-phosphate. Reaction R01826. No gene is listed for this step.
Step 2: 2-Dehydro-3-deoxy-D-arabino-heptonate 7-phosphate <=> 3-Dehydroquinate. Reaction R03083. No gene is listed for this step.
Step 3: 3-Dehydroquinate <=> 3-Dehydroshikimate. 3-Dehydroquinate <=> 3-Dehydroshikimate + H2O (R03084, EC 4.2.1.10). Catalysed by 3-dehydroquinate dehydratase I: aroD (EUBC25_25430).
Step 4: 3-Dehydroshikimate <=> Shikimate. Reaction R02413. No gene is listed for this step.
Step 5: Shikimate <=> Shikimate 3-phosphate. ATP + Shikimate <=> ADP + Shikimate 3-phosphate (R02412, EC 2.7.1.71). Catalysed by shikimate kinase: EUBC25_12430, EUBC25_23450.
Step 6: Shikimate 3-phosphate <=> 5-O-(1-Carboxyvinyl)-3-phosphoshikimate. Phosphoenolpyruvate + Shikimate 3-phosphate <=> Orthophosphate + 5-O-(1-Carboxyvinyl)-3-phosphoshikimate (R03460, EC 2.5.1.19). Catalysed by 3-phosphoshikimate 1-carboxyvinyltransferase: aroA (EUBC25_21410).
Step 7: 5-O-(1-Carboxyvinyl)-3-phosphoshikimate <=> Chorismate. 5-O-(1-Carboxyvinyl)-3-phosphoshikimate <=> Chorismate + Orthophosphate (R01714, EC 4.2.3.5). Catalysed by chorismate synthase: aroC (EUBC25_25150).

[Reaction sequence 38 (genes listed for only part of it)]
Step 1: IMP <=> Xanthosine 5'-phosphate. IMP + NAD+ + H2O <=> Xanthosine 5'-phosphate + NADH + H+ (R01130, EC 1.1.1.205). Catalysed by IMP dehydrogenase: guaB (EUBC25_23380).
Step 2: Xanthosine 5'-phosphate <=> GMP. ATP + Xanthosine 5'-phosphate + Ammonia <=> AMP + Diphosphate + GMP (R01230, EC 6.3.5.2). Catalysed by GMP synthase (glutamine-hydrolysing): guaA (EUBC25_10230). Alternatively: ATP + Xanthosine 5'-phosphate + L-Glutamine + H2O <=> AMP + Diphosphate + GMP + L-Glutamate (R01231, EC 6.3.5.2). Catalysed by GMP synthase (glutamine-hydrolysing): guaA.
Step 3: GMP <=> GDP. ATP + GMP <=> ADP + GDP (R00332, EC 2.7.4.8). Catalysed by guanylate kinase: gmk (EUBC25_00980).
Step 4: GDP <=> GTP. Reaction R00330. No gene is listed for this step.

[Reaction sequence 39 (genes listed for only part of it)]
Step 1: ADP <=> dADP. dADP + Thioredoxin disulfide + H2O <=> Thioredoxin + ADP (R02017, EC 1.17.4.1). Catalysed by ribonucleoside-diphosphate reductase alpha chain: EUBC25_22340; ribonucleoside-diphosphate reductase beta chain: EUBC25_22360.
Step 2: dADP <=> dATP. Reaction R01137. No gene is listed for this step.
Step 3: New starting compound: GDP <=> dGDP. dGDP + Thioredoxin disulfide + H2O <=> GDP + Thioredoxin (R02019, EC 1.17.4.1). Catalysed by ribonucleoside-diphosphate reductase alpha chain: EUBC25_22340; ribonucleoside-diphosphate reductase beta chain: EUBC25_22360.
Step 4: dGDP <=> dGTP. Reaction R01857. No gene is listed for this step.
Step 5: New starting compound: CDP <=> dCDP. dCDP + Thioredoxin disulfide + H2O <=> Thioredoxin + CDP (R02024, EC 1.17.4.1). Catalysed by ribonucleoside-diphosphate reductase alpha chain: EUBC25_22340; ribonucleoside-diphosphate reductase beta chain: EUBC25_22360.
Step 6: dCDP <=> dCTP. Reaction R02326. No gene is listed for this step.
Step 7: New starting compound: UDP <=> dUDP. dUDP + Thioredoxin disulfide + H2O <=> Thioredoxin + UDP (R02018, EC 1.17.4.1). Catalysed by ribonucleoside-diphosphate reductase alpha chain: EUBC25_22340; ribonucleoside-diphosphate reductase beta chain: EUBC25_22360.
Step 8: dUDP <=> dUTP. Reaction R02331. No gene is listed for this step.

[Reaction sequence 40 (genes listed for only part of it)]
Step 1: Oxaloacetate + Acetyl-CoA <=> Citrate. Citrate + CoA <=> Acetyl-CoA + H2O + Oxaloacetate (R00351, EC 2.3.3.3, 2.3.3.5). Catalysed by 2-methylcitrate synthase: EUBC25_14490; citrate (Re)-synthase: EUBC25_26110.
Step 2: Citrate <=> Isocitrate. Reaction R01325 then R01900 or R01324. No gene is listed for this step.
Step 3: Isocitrate <=> 2-Oxoglutarate. Isocitrate + NADP+ <=> Oxalosuccinate + NADPH + H+ (R01899, EC 1.1.1.42). Catalysed by isocitrate dehydrogenase: EUBC25_26130. Then: Oxalosuccinate <=> 2-Oxoglutarate + CO2 (R00268, EC 1.1.1.42). Catalysed by isocitrate dehydrogenase: EUBC25_26130. Alternatively: Isocitrate + NADP+ <=> 2-Oxoglutarate + CO2 + NADPH + H+ (R00267, EC 1.1.1.42). Catalysed by isocitrate dehydrogenase: EUBC25_26130.

[Reaction sequence 41 (genes listed for only part of it)]
Step 1: Acetyl-CoA <=> Malonyl-CoA. ATP + Acetyl-CoA + HCO3- <=> ADP + Orthophosphate + Malonyl-CoA (R00742, EC 6.4.1.2). Catalysed by acetyl-CoA carboxylase, biotin carboxylase subunit: accC (EUBC25_16950), accC (EUBC25_17590); acetyl-CoA carboxylase biotin carboxyl carrier protein: EUBC25_16940, accB (EUBC25_17570).
Step 2: Malonyl-CoA <=> Malonyl-[acyl-carrier protein]. Malonyl-CoA + Acyl-carrier protein <=> CoA + Malonyl-[acyl-carrier protein] (R01626, EC 2.3.1.39). Catalysed by [acyl-carrier-protein] S-malonyltransferase: fabD (EUBC25_17540).
Step 3: From the substrate of step 1: Acetyl-CoA <=> Acetyl-[acyl-carrier protein]. Reaction R01624. No gene is listed for this step.
Step 4: Acetyl-[acyl-carrier protein] + Malonyl-[acyl-carrier protein] <=> Acetoacetyl-[acp]. Reaction R04355 (fabF), as in step 1 of reaction sequence 1.
Alternative to steps 3-4: Acetyl-CoA + Malonyl-[acyl-carrier protein] <=> Acetoacetyl-[acp]. Acetyl-CoA + Malonyl-[acyl-carrier protein] <=> Acetoacetyl-[acp] + CoA + CO2 (R10707, EC 2.3.1.180). Catalysed by 3-oxoacyl-[acyl-carrier-protein] synthase III: fabH (EUBC25_17510).

[Reaction sequence 42 (genes listed for only part of it)]
Step 1: AMP <=> IMP. Reaction R00181. No gene is listed for this step.
Step 2: IMP <=> Inosine. IMP + H2O <=> Inosine + Orthophosphate (R01126, EC 3.1.3.5). Catalysed by 5'/3'-nucleotidase: EUBC25_10740.
Step 3: From the substrate of step 1: AMP <=> Adenosine. AMP + H2O <=> Adenosine + Orthophosphate (R00183, EC 3.1.3.5). Catalysed by 5'/3'-nucleotidase: EUBC25_10740.
Step 4: Adenosine <=> Inosine. Adenosine + H2O <=> Inosine + Ammonia (R01560, EC 3.5.4.4). Catalysed by adenosine deaminase: add (EUBC25_17900); purine-nucleoside/S-methyl-5'-thioadenosine phosphorylase / adenosine deaminase: EUBC25_01340.
Step 5: Inosine <=> Hypoxanthine. Inosine + Orthophosphate <=> Hypoxanthine + alpha-D-Ribose 1-phosphate (R01863, EC 2.4.2.1). Catalysed by purine-nucleoside phosphorylase: deoD (EUBC25_17910); purine-nucleoside/S-methyl-5'-thioadenosine phosphorylase / adenosine deaminase: EUBC25_01340.
Step 6: Hypoxanthine <=> Xanthine. Reaction R01768 or R01769. No gene is listed for this step.
Step 7: Xanthine <=> Urate. Reaction R02103 or R02107. No gene is listed for this step.

[Reaction sequence 43]
Step 1: Chorismate <=> Prephenate (R01715, EC 5.4.99.5). Catalysed by chorismate mutase: EUBC25_20640; chorismate mutase / prephenate dehydratase: pheA (EUBC25_01030).
Step 2: Prephenate <=> Phenylpyruvate. Prephenate <=> Phenylpyruvate + H2O + CO2 (R01373, EC 4.2.1.51). Catalysed by chorismate mutase / prephenate dehydratase: pheA.
Step 3: Phenylpyruvate <=> L-Phenylalanine. L-Phenylalanine + 2-Oxoglutarate <=> Phenylpyruvate + L-Glutamate (R00694, EC 2.6.1.1, 2.6.1.9). Catalysed by aspartate aminotransferase: EUBC25_18170; histidinol-phosphate aminotransferase: hisC; aspartate aminotransferase: EUBC25_22610.

[Reaction sequence 44]
Step 1: Chorismate <=> Prephenate. Reaction R01715 (EUBC25_20640, pheA), as in step 1 of reaction sequence 43.
Step 2: Prephenate <=> 3-(4-Hydroxyphenyl)pyruvate. Prephenate + NAD+ <=> 3-(4-Hydroxyphenyl)pyruvate + CO2 + NADH + H+ (R01728, EC 1.3.1.12). Catalysed by prephenate dehydrogenase: tyrA (EUBC25_21420).
Step 3: 3-(4-Hydroxyphenyl)pyruvate <=> L-Tyrosine. L-Tyrosine + 2-Oxoglutarate <=> 3-(4-Hydroxyphenyl)pyruvate + L-Glutamate (R00734, EC 2.6.1.1, 2.6.1.9). Catalysed by aspartate aminotransferase: EUBC25_18170; histidinol-phosphate aminotransferase: hisC; aspartate aminotransferase: EUBC25_22610.

[Reaction sequence 45 (genes listed for only part of it)]
Step 1: IMP <=> N6-(1,2-Dicarboxyethyl)-AMP. GTP + IMP + L-Aspartate <=> GDP + Orthophosphate + N6-(1,2-Dicarboxyethyl)-AMP (R01135, EC 6.3.4.4). Catalysed by adenylosuccinate synthase: purA (EUBC25_02350).
Step 2: N6-(1,2-Dicarboxyethyl)-AMP <=> AMP. N6-(1,2-Dicarboxyethyl)-AMP <=> Fumarate + AMP (R01083, EC 4.3.2.2). Catalysed by adenylosuccinate lyase: EUBC25_02120.
Step 3: AMP <=> ADP. ATP + AMP <=> 2 ADP (R00127, EC 2.7.4.3). Catalysed by adenylate kinase: adk (EUBC25_08660).
Step 4: ADP <=> ATP. Reaction R00331. No gene is listed for this step.

[Reaction sequence 46 (genes listed for only part of it)]
Step 1: UMP <=> UDP. ATP + UMP <=> ADP + UDP (R00158, EC 2.7.4.22). Catalysed by uridylate kinase: pyrH (EUBC25_25570).
Step 2: UDP <=> UTP. Reaction R00156. No gene is listed for this step.
Step 3: UTP <=> CTP. ATP + UTP + Ammonia <=> ADP + Orthophosphate + CTP (R00571, EC 6.3.4.2). Catalysed by CTP synthase: pyrG (EUBC25_21980). Alternatively: ATP + UTP + L-Glutamine + H2O <=> ADP + Orthophosphate + CTP + L-Glutamate (R00573, EC 6.3.4.2). Catalysed by CTP synthase: pyrG.
Step 4: CTP <=> CDP. Reaction R00570. No gene is listed for this step.

[Reaction sequence 47 (genes listed for only part of it)]
Step 1: Pyruvate <=> (R)-2-Methylmalate. Reaction R07399. No gene is listed for this step.
Step 2: (R)-2-Methylmalate <=> 2-Methylmaleate. (R)-2-Methylmalate <=> 2-Methylmaleate + H2O (R03896, EC 4.2.1.35). Catalysed by 3-isopropylmalate/(R)-2-methylmalate dehydratase large subunit: leuC; 3-isopropylmalate/(R)-2-methylmalate dehydratase small subunit: EUBC25_06280.
Step 3: 2-Methylmaleate <=> D-erythro-3-Methylmalate. 2-Methylmaleate + H2O <=> D-erythro-3-Methylmalate (R03898, EC 4.2.1.35). Catalysed by 3-isopropylmalate/(R)-2-methylmalate dehydratase large subunit: leuC; 3-isopropylmalate/(R)-2-methylmalate dehydratase small subunit: EUBC25_06280.
Step 4: D-erythro-3-Methylmalate <=> 2-Oxobutanoate. 2-Oxobutanoate + CO2 + NADH + H+ <=> D-erythro-3-Methylmalate + NAD+ (R00994, EC 1.1.1.85). Catalysed by 3-isopropylmalate dehydrogenase: leuB.

[Reaction sequence 48 (genes listed for only part of it)]
Step 1: L-Methionine <=> S-Adenosyl-L-methionine. Orthophosphate + Diphosphate + S-Adenosyl-L-methionine <=> ATP + L-Methionine + H2O (R00177, EC 2.5.1.6). Catalysed by S-adenosylmethionine synthetase: metK (EUBC25_12410).
Step 2: S-Adenosyl-L-methionine <=> S-Adenosyl-L-homocysteine. Reaction R10404. No gene is listed for this step.
Step 3: S-Adenosyl-L-homocysteine <=> S-Ribosyl-L-homocysteine. S-Adenosyl-L-homocysteine + H2O <=> S-Ribosyl-L-homocysteine + Adenine (R00194, EC 3.2.2.9). Catalysed by adenosylhomocysteine nucleosidase: mtnN (EUBC25_13080).
Step 4: S-Ribosyl-L-homocysteine <=> L-Homocysteine. S-Ribosyl-L-homocysteine <=> (S)-4,5-Dihydroxypentane-2,3-dione + L-Homocysteine (R01291, EC 4.4.1.21). Catalysed by S-ribosylhomocysteine lyase: luxS (EUBC25_01900).
Step 5: L-Homocysteine <=> L-Cystathionine. Reaction R10305. No gene is listed for this step.
Step 6: L-Cystathionine <=> L-Cysteine. Reaction R01001. No gene is listed for this step.

[Reaction sequence 49 (genes listed for only part of it)]
Step 1: UDP <=> dUDP. Reaction R02018 (EUBC25_22340, EUBC25_22360), as in step 7 of reaction sequence 39.
Step 2: dUDP <=> dUTP. Reaction R02331. No gene is listed for this step.
Step 3: dUTP <=> dUMP. dUTP + H2O <=> dUMP + Diphosphate (R02100, EC 3.6.1.23). Catalysed by dUTP diphosphatase: dut (EUBC25_24760).
Step 4: dUMP <=> dTMP. dUMP + 5,10-Methylenetetrahydrofolate <=> Dihydrofolate + dTMP (R02101, EC 2.1.1.45). Catalysed by thymidylate synthase: thyA1 (EUBC25_03000).
Step 5: dTMP <=> dTDP. Reaction R02094. No gene is listed for this step.
Step 6: dTDP <=> dTTP. Reaction R02093. No gene is listed for this step.

[Reaction sequence 50 (genes listed for only part of it)]
Step 1: UDP-N-acetyl-alpha-D-glucosamine <=> UDP-2-acetamido-2,6-dideoxy-beta-L-arabino-hexos-4-ulose. Reaction R09697 (EUBC25_01590, EUBC25_21140), as in step 1 of reaction sequence 17.
Step 2: UDP-2-acetamido-2,6-dideoxy-beta-L-arabino-hexos-4-ulose <=> UDP-4-amino-4,6-dideoxy-N-acetyl-beta-L-altrosamine. Reaction R09825. No gene is listed for this step.
Step 3: UDP-4-amino-4,6-dideoxy-N-acetyl-beta-L-altrosamine <=> UDP-2,4-bis(acetamido)-2,4,6-trideoxy-beta-L-altropyranose. Reaction R09842. No gene is listed for this step.
Step 4: UDP-2,4-bis(acetamido)-2,4,6-trideoxy-beta-L-altropyranose <=> 2,4-Bis(acetamido)-2,4,6-trideoxy-beta-L-altropyranose. Reaction R09834. No gene is listed for this step.
Step 5: 2,4-Bis(acetamido)-2,4,6-trideoxy-beta-L-altropyranose <=> Pseudaminic acid. 2,4-Bis(acetamido)-2,4,6-trideoxy-beta-L-altropyranose + Phosphoenolpyruvate + H2O <=> Pseudaminic acid + Orthophosphate (R09841, EC 2.5.1.97). Catalysed by pseudaminic acid synthase: EUBC25_01560.
Step 6: Pseudaminic acid <=> CMP-pseudaminic acid. Pseudaminic acid + CTP <=> CMP-pseudaminic acid + Diphosphate (R09843, EC 2.7.7.81). Catalysed by pseudaminic acid cytidylyltransferase: rkpN (EUBC25_01570).

[Reaction sequence 51 (genes listed for only part of it)]
Step 1: 3-Phospho-D-glycerate <=> 3-Phosphonooxypyruvate. 3-Phospho-D-glycerate + NAD+ <=> 3-Phosphonooxypyruvate + NADH + H+ (R01513, EC 1.1.1.95). Catalysed by D-3-phosphoglycerate dehydrogenase / 2-oxoglutarate reductase: EUBC25_25240.
Step 2: 3-Phosphonooxypyruvate <=> O-Phospho-L-serine. O-Phospho-L-serine + 2-Oxoglutarate <=> 3-Phosphonooxypyruvate + L-Glutamate (R04173, EC 2.6.1.52). Catalysed by phosphoserine aminotransferase: EUBC25_25230.
Step 3: O-Phospho-L-serine <=> L-Serine. Reaction R00582. No gene is listed for this step.

[Reaction sequence 52 (genes listed for only part of it)]
Step 1: D-Ribulose 5-phosphate <=> D-Arabinose 5-phosphate. Reaction R01530. No gene is listed for this step.
Step 2: D-Arabinose 5-phosphate <=> 3-Deoxy-D-manno-octulosonate 8-phosphate. Reaction R03254. No gene is listed for this step.
Step 3: 3-Deoxy-D-manno-octulosonate 8-phosphate <=> 3-Deoxy-D-manno-octulosonate. 3-Deoxy-D-manno-octulosonate 8-phosphate + H2O <=> 3-Deoxy-D-manno-octulosonate + Orthophosphate (R03350, EC 3.1.3.45). Catalysed by 3-deoxy-D-manno-octulosonate 8-phosphate phosphatase (KDO 8-P phosphatase): EUBC25_04230.
Step 4: 3-Deoxy-D-manno-octulosonate <=> CMP-3-deoxy-D-manno-octulosonate. CTP + 3-Deoxy-D-manno-octulosonate <=> Diphosphate + CMP-3-deoxy-D-manno-octulosonate (R03351, EC 2.7.7.38). Catalysed by 3-deoxy-manno-octulosonate cytidylyltransferase (CMP-KDO synthetase): kdsB (EUBC25_04180).

[Reaction sequence 53 (genes listed for only part of it)]
Step 1: GMP <=> Guanosine. GMP + H2O <=> Guanosine + Orthophosphate (R01227, EC 3.1.3.5). Catalysed by 5'/3'-nucleotidase: EUBC25_10740.
Step 2: Guanosine <=> Guanine. Guanosine + Orthophosphate <=> Guanine + alpha-D-Ribose 1-phosphate (R02147, EC 2.4.2.1). Catalysed by purine-nucleoside phosphorylase: deoD; purine-nucleoside/S-methyl-5'-thioadenosine phosphorylase / adenosine deaminase: EUBC25_01340.
Step 3: Guanine <=> Xanthine. Reaction R01676. No gene is listed for this step.
Step 4: Xanthine <=> Urate. Reaction R02103 or R02107. No gene is listed for this step.

[Further reactions]
Fumarate <=> (S)-Malate. (S)-Malate <=> Fumarate + H2O (R01082, EC 4.2.1.2). Catalysed by fumarate hydratase subunit alpha: fumA (EUBC25_14080); fumarate hydratase subunit beta: fumA' (EUBC25_14090).
4-Hydroxy-2-oxopentanoate <=> Pyruvate + Acetaldehyde. Acetaldehyde + Pyruvate <=> 4-Hydroxy-2-oxopentanoate (R00750, EC 4.1.3.39). Catalysed by 4-hydroxy 2-oxovalerate aldolase: EUBC25_04240.
Acetaldehyde <=> Acetyl-CoA. Acetaldehyde + CoA + NAD+ <=> Acetyl-CoA + NADH + H+ (R00228, EC 1.2.1.10). Catalysed by acetaldehyde dehydrogenase / alcohol dehydrogenase: adhE1 (EUBC25_08560).
Pyruvate <=> Phosphoenolpyruvate. ATP + Pyruvate + Orthophosphate <=> AMP + Phosphoenolpyruvate + Diphosphate (R00206, EC 2.7.9.1). Catalysed by pyruvate, orthophosphate dikinase: ppdK (EUBC25_06090).
2-Oxoglutarate <=> L-Glutamate. L-Glutamate + NADP+ + H2O <=> 2-Oxoglutarate + Ammonia + NADPH + H+ (R00248, EC 1.4.1.13, 1.4.1.4). Catalysed by glutamate dehydrogenase (NADP+): gdhA (EUBC25_02490); glutamate synthase (NADPH) small chain: aspB (EUBC25_00220), gltD (EUBC25_26320).
D-Erythrose 4-phosphate + Glycerone phosphate <=> Sedoheptulose 1,7-bisphosphate. Sedoheptulose 1,7-bisphosphate <=> Glycerone phosphate + D-Erythrose 4-phosphate (R01829, EC 4.1.2.13). Catalysed by fructose-bisphosphate aldolase, class II: EUBC25_16990, fbaA.
Dihydropteroate <=> Dihydrofolate. ATP + Dihydropteroate + L-Glutamate <=> ADP + Orthophosphate + Dihydrofolate (R02237, EC 6.3.2.12, 6.3.2.17). Catalysed by dihydrofolate synthase / folylpolyglutamate synthase: folC (EUBC25_07430).
Dihydrofolate <=> Tetrahydrofolate. Tetrahydrofolate + NAD+ <=> Dihydrofolate + NADH + H+ (R00936, EC 1.5.1.3). Catalysed by dihydrofolate reductase: folA (EUBC25_02990).
Dihydrofolate <=> Tetrahydrofolate. Tetrahydrofolate + NADP+ <=> Dihydrofolate + NADPH + H+ (R00939, EC 1.5.1.3). Catalysed by dihydrofolate reductase: folA.
5'-Methylthioadenosine <=> 5-Methylthio-D-ribose. 5'-Methylthioadenosine + H2O <=> Adenine + 5-Methylthio-D-ribose (R01401, EC 3.2.2.9). Catalysed by adenosylhomocysteine nucleosidase: mtnN.
5'-Methylthioadenosine <=> S-Methyl-5-thio-D-ribose 1-phosphate. 5'-Methylthioadenosine + Orthophosphate <=> Adenine + S-Methyl-5-thio-D-ribose 1-phosphate (R01402, EC 2.4.2.28). Catalysed by purine-nucleoside/S-methyl-5'-thioadenosine phosphorylase / adenosine deaminase: EUBC25_01340.
trans-Anhydromevalonate 5-phosphate <=> Isopentenyl phosphate. trans-Anhydromevalonate 5-phosphate <=> Isopentenyl phosphate + CO2 (R12895, EC 4.1.1.126). Catalysed by flavin prenyltransferase: EUBC25_20390.
Hydroxypyruvate <=> D-Glycerate. D-Glycerate + NAD+ <=> Hydroxypyruvate + NADH + H+ (R01388, EC 1.1.1.29). Catalysed by glycerate dehydrogenase: EUBC25_09180, EUBC25_16960.
D-Glycerate <=> 2-Phospho-D-glycerate. D-Glycerate + ATP <=> 2-Phospho-D-glycerate + ADP (R08572, EC 2.7.1.165). Catalysed by glycerate 2-kinase: garK (EUBC25_08120).
alpha-D-Glucose 6-phosphate <=> beta-D-Glucose 6-phosphate (R02739, EC 5.3.1.9). Catalysed by glucose-6-phosphate isomerase: pgi.
L-Glutamate <=> L-Glutamyl-tRNA(Glu). tRNA(Glu) + L-Glutamate + ATP <=> L-Glutamyl-tRNA(Glu) + Diphosphate + AMP (R05578, EC 6.1.1.17). Catalysed by glutamyl-tRNA synthetase: gltX (EUBC25_01960).
Porphobilinogen <=> Hydroxymethylbilane. 4 Porphobilinogen + H2O <=> Hydroxymethylbilane + 4 Ammonia (R00084, EC 2.5.1.61). Catalysed by hydroxymethylbilane synthase: hemC (EUBC25_20800).
Hydroxymethylbilane <=> Uroporphyrinogen III. Hydroxymethylbilane <=> Uroporphyrinogen III + H2O (R03165, EC 4.2.1.75). Catalysed by uroporphyrinogen III methyltransferase / synthase: EUBC25_20810.
2-Phosphoglycolate <=> Glycolate. 2-Phosphoglycolate + H2O <=> Glycolate + Orthophosphate (R01334, EC 3.1.3.18). Catalysed by phosphoglycolate phosphatase: EUBC25_03330, EUBC25_04330, EUBC25_21360.
Glycine <=> Ammonia. Glycine + Tetrahydrofolate + NAD+ <=> 5,10-Methylenetetrahydrofolate + Ammonia + CO2 + NADH + H+ (R01221, EC 1.4.1.27). Catalysed by dihydrolipoyl dehydrogenase: EUBC25_18310.
Uridine <=> alpha-D-Ribose 1-phosphate. Uridine + Orthophosphate <=> Uracil + alpha-D-Ribose 1-phosphate (R01876, EC 2.4.2.2). Catalysed by pyrimidine-nucleoside phosphorylase: pdp (EUBC25_28380).
D-Ribulose 1-phosphate <=> Glycerone phosphate. D-Ribulose 1-phosphate <=> Glycerone phosphate + Glycolaldehyde (R12696, EC 4.1.2.17). Catalysed by L-fuculose-phosphate aldolase: EUBC25_10690.
5-Amino-6-(5'-phospho-D-ribitylamino)uracil <=> 5-Amino-6-(1-D-ribitylamino)uracil. 5-Amino-6-(5'-phospho-D-ribitylamino)uracil + H2O <=> 5-Amino-6-(1-D-ribitylamino)uracil + Orthophosphate (R07280, EC 3.1.3.104). Catalysed by FMN hydrolase / 5-amino-6-(5-phospho-D-ribitylamino)uracil phosphatase: EUBC25_19380.
Riboflavin <=> FMN. ATP + Riboflavin <=> ADP + FMN (R00549, EC 2.7.1.26). Catalysed by riboflavin kinase / FMN adenylyltransferase: ribF (EUBC25_00520).
FMN <=> FAD. ATP + FMN <=> Diphosphate + FAD (R00161, EC 2.7.7.2). Catalysed by riboflavin kinase / FMN adenylyltransferase: ribF.
4-Hydroxy-3-polyprenylbenzoate <=> 2-Polyprenylphenol. 2-Polyprenylphenol + CO2 <=> 4-Hydroxy-3-polyprenylbenzoate (R04985, EC 4.1.1.98). Catalysed by flavin prenyltransferase: EUBC25_20390.
Xylitol <=> D-Xylulose. Xylitol + NAD+ <=> D-Xylulose + NADH + H+ (R01896, EC 1.1.1.14). Catalysed by L-iditol 2-dehydrogenase: EUBC25_10650, EUBC25_10980.
D-Xylulose <=> D-Xylulose 5-phosphate. ATP + D-Xylulose <=> ADP + D-Xylulose 5-phosphate (R01639, EC 2.7.1.17). Catalysed by xylulokinase: EUBC25_07520, EUBC25_10660, EUBC25_10920, EUBC25_16520.
Phenylacetic acid <=> Phenylacetyl-CoA. ATP + Phenylacetic acid + CoA <=> AMP + Diphosphate + Phenylacetyl-CoA (R02539, EC 6.2.1.30). Catalysed by phenylacetate-CoA ligase: paaK (EUBC25_05320), EUBC25_05360, EUBC25_12190.
3-Hydroxy-L-kynurenine <=> 3-Hydroxyanthranilate. 3-Hydroxy-L-kynurenine + H2O <=> 3-Hydroxyanthranilate + L-Alanine (R02668, EC 3.7.1.3). Catalysed by kynureninase: kynU (EUBC25_21210).
Nicotinate D-ribonucleotide <=> Deamino-NAD+. ATP + Nicotinate D-ribonucleotide <=> Diphosphate + Deamino-NAD+ (R03005, EC 2.7.7.18). Catalysed by nicotinate-nucleotide adenylyltransferase: nadD (EUBC25_27540).
Deamino-NAD+ <=> NAD+. ATP + Deamino-NAD+ + L-Glutamine + H2O <=> AMP + Diphosphate + NAD+ + L-Glutamate (R00257, EC 6.3.5.1). Catalysed by NAD+ synthase (glutamine-hydrolysing): EUBC25_02890.
Oxaloacetate + Propanoyl-CoA <=> 2-Methylcitrate. 2-Methylcitrate + CoA <=> Propanoyl-CoA + Oxaloacetate + H2O (R00931, EC 2.3.3.5). Catalysed by 2-methylcitrate synthase: EUBC25_14490.
L-Leucine <=> 4-Methyl-2-oxopentanoate. L-Leucine + 2-Oxoglutarate <=> 4-Methyl-2-oxopentanoate + L-Glutamate (R01090, EC 2.6.1.42). Catalysed by branched-chain amino acid aminotransferase: ilvE.
Oxaloacetate <=> L-Aspartate. L-Aspartate + 2-Oxoglutarate <=> Oxaloacetate + L-Glutamate (R00355, EC 2.6.1.1). Catalysed by aspartate aminotransferase: EUBC25_18170; aspartate aminotransferase: EUBC25_22610.
Pyruvate <=> L-Alanine. L-Alanine + 2-Oxoglutarate <=> Pyruvate + L-Glutamate (R00258, EC 2.6.1.2). Catalysed by alanine-synthesizing transaminase: EUBC25_14940.
Anthraniloyl-CoA <=> 2-Methylquinolin-4-ol. Anthraniloyl-CoA + 2 Malonyl-CoA <=> 2-Methylquinolin-4-ol + 3 CO2 + 3 CoA (R12049, EC 2.3.1.-). Catalysed by acyl carrier protein: acpP (EUBC25_05910), acpP (EUBC25_17520), EUBC25_21580, acp (EUBC25_26060).
Indoleglycerol phosphate <=> Indole. Indoleglycerol phosphate <=> Indole + D-Glyceraldehyde 3-phosphate (R02340, EC 4.2.1.20). Catalysed by tryptophan synthase beta chain: EUBC25_16160.
2-Dehydropantoate <=> (R)-Pantoate. (R)-Pantoate + NADP+ <=> 2-Dehydropantoate + NADPH + H+ (R02472, EC 1.1.1.169). Catalysed by 2-dehydropantoate 2-reductase: panE (EUBC25_07920).
5,10-Methylenetetrahydrofolate <=> 5-Methyltetrahydrofolate. 5-Methyltetrahydrofolate + NAD+ <=> 5,10-Methylenetetrahydrofolate + NADH + H+ (R07168, EC 1.5.1.54). Catalysed by methylenetetrahydrofolate reductase (NADH): metF (EUBC25_26410).
2-Oxo-3-hydroxy-4-phosphobutanoate <=> O-Phospho-4-hydroxy-L-threonine. O-Phospho-4-hydroxy-L-threonine + 2-Oxoglutarate <=> 2-Oxo-3-hydroxy-4-phosphobutanoate + L-Glutamate (R05085, EC 2.6.1.52). Catalysed by phosphoserine aminotransferase: EUBC25_25230.
Thiamin monophosphate <=> Thiamine. Thiamin monophosphate + H2O <=> Thiamine + Orthophosphate (R02135, EC 3.1.3.100). Catalysed by ribosome biogenesis GTPase / thiamine phosphate phosphatase: rsgA (EUBC25_20520).
Thiamine <=> Thiamin diphosphate. ATP + Thiamine <=> AMP + Thiamin diphosphate (R00619, EC 2.7.6.2). Catalysed by thiamine pyrophosphokinase: EUBC25_20540.
2-trans,6-trans-Farnesal <=> Farnesoic acid. 2-trans,6-trans-Farnesal + NAD+ + H2O <=> Farnesoic acid + NADH + H+ (R08146, EC 1.2.1.3). Catalysed by aldehyde dehydrogenase (NAD+): EUBC25_06330.
Dethiobiotin <=> Biotin. Dethiobiotin + Sulfur donor + 2 S-Adenosyl-L-methionine + 2 e- + 2 H+ <=> Biotin + 2 L-Methionine + 2 5'-Deoxyadenosine (R01078, EC 2.8.1.6). Catalysed by biotin synthase: bioB (EUBC25_08380).
Starch <=> Maltodextrin. Starch + n H2O <=> (n+1) Maltodextrin (R11261, EC 3.2.1.68). Catalysed by isoamylase: glgX (EUBC25_01920), glgX (EUBC25_02620).
L-Threonine <=> 2-Oxobutanoate. L-Threonine <=> 2-Oxobutanoate + Ammonia (R00996, EC 4.3.1.19). Catalysed by threonine dehydratase: EUBC25_26100.
Ammonia <=> L-Glutamine. ATP + L-Glutamate + Ammonia <=> ADP + Orthophosphate + L-Glutamine (R00253, EC 6.3.1.2). Catalysed by glutamine synthetase: EUBC25_17000, glnA (EUBC25_26350), EUBC25_26360.
Indoleglycerol phosphate <=> L-Tryptophan. L-Serine + Indoleglycerol phosphate <=> L-Tryptophan + D-Glyceraldehyde 3-phosphate + H2O (R02722, EC 4.2.1.20). Catalysed by tryptophan synthase beta chain: EUBC25_16160.
L-Arginine <=> L-Ornithine + Urea. L-Arginine + H2O <=> L-Ornithine + Urea (R00551, EC 3.5.3.1). Catalysed by arginase: EUBC25_15470.
D-Fructuronate <=> D-Mannonate. D-Mannonate + NAD+ <=> D-Fructuronate + NADH + H+ (R02454, EC 1.1.1.57). Catalysed by fructuronate reductase: EUBC25_11940.
O-Phospho-L-homoserine <=> L-Threonine. O-Phospho-L-homoserine + H2O <=> L-Threonine + Orthophosphate (R01466, EC 4.2.3.1). Catalysed by threonine synthase: thrC (EUBC25_06260).
L-Ribulose 5-phosphate <=> D-Xylulose 5-phosphate (R05850, EC 5.1.3.4). Catalysed by L-ribulose-5-phosphate 4-epimerase: araD (EUBC25_11120).
GTP <=> (8S)-3',8-Cyclo-7,8-dihydroguanosine 5'-triphosphate. GTP + S-Adenosyl-L-methionine + Reduced acceptor <=> (8S)-3',8-Cyclo-7,8-dihydroguanosine 5'-triphosphate + 5'-Deoxyadenosine + L-Methionine + Acceptor (R09394, EC 4.1.99.22). Catalysed by GTP 3',8-cyclase: moaA (EUBC25_07500).
(8S)-3',8-Cyclo-7,8-dihydroguanosine 5'-triphosphate <=> Precursor Z. (8S)-3',8-Cyclo-7,8-dihydroguanosine 5'-triphosphate + H2O <=> Precursor Z + Diphosphate (R11372, EC 4.6.1.17). Catalysed by cyclic pyranopterin monophosphate synthase: EUBC25_19030.
Molybdopterin <=> Adenylated molybdopterin. ATP + Molybdopterin <=> Diphosphate + Adenylated molybdopterin (R09726, EC 2.7.7.75). Catalysed by molybdopterin adenylyltransferase: EUBC25_01090, EUBC25_19040.
L-Serine <=> Pyruvate. L-Serine <=> Pyruvate + Ammonia (R00220, EC 4.3.1.17, 4.3.1.19). Catalysed by L-serine dehydratase: EUBC25_17480, sdhA (EUBC25_17490); threonine dehydratase: EUBC25_26100.
3-Aminopropanal <=> beta-Alanine. 3-Aminopropanal + NAD+ + H2O <=> beta-Alanine + NADH + H+ (R00904, EC 1.2.1.3). Catalysed by aldehyde dehydrogenase (NAD+): EUBC25_06330.
L-Arginine <=> Agmatine. L-Arginine <=> Agmatine + CO2 (R00566, EC 4.1.1.19). Catalysed by arginine decarboxylase: speA (EUBC25_13050).
N4-Acetylaminobutanal <=> 4-Acetamidobutanoate. N4-Acetylaminobutanal + NAD+ + H2O <=> 4-Acetamidobutanoate + NADH + H+ (R05050, EC 1.2.1.3). Catalysed by aldehyde dehydrogenase (NAD+): EUBC25_06330.
(S)-1-Pyrroline-5-carboxylate <=> L-Proline. L-Proline + NADP+ <=> (S)-1-Pyrroline-5-carboxylate + NADPH + H+ (R01251, EC 1.5.1.2). Catalysed by pyrroline-5-carboxylate reductase: proC (EUBC25_08420).
Dihydrolipoylprotein <=> Lipoylprotein. Dihydrolipoylprotein + NAD+ <=> Lipoylprotein + NADH + H+ (R03815, EC 1.8.1.4). Catalysed by dihydrolipoyl dehydrogenase: EUBC25_18310.
1-Acyl-sn-glycerol 3-phosphate <=> Phosphatidate. Phosphatidate + CoA <=> 1-Acyl-sn-glycerol 3-phosphate + Acyl-CoA (R02241, EC 2.3.1.51). Catalysed by 1-acyl-sn-glycerol-3-phosphate acyltransferase: EUBC25_10510, EUBC25_14100.
2,5-Dioxopentanoate <=> 2-Oxoglutarate. 2,5-Dioxopentanoate + NADP+ + H2O <=> 2-Oxoglutarate + NADPH + H+ (R00264, EC 1.2.1.3). Catalysed by aldehyde dehydrogenase (NAD+): EUBC25_06330.
(S)-1-Pyrroline-5-carboxylate <=> L-Proline. L-Proline + NAD+ <=> (S)-1-Pyrroline-5-carboxylate + NADH + H+ (R01248, EC 1.5.1.2). Catalysed by pyrroline-5-carboxylate reductase: proC.
1,6-Anhydro-N-acetyl-beta-muramate <=> N-Acetylmuramic acid 6-phosphate. ATP + 1,6-Anhydro-N-acetyl-beta-muramate + H2O <=> ADP + N-Acetylmuramic acid 6-phosphate (R12755, EC 2.7.1.170). Catalysed by anhydro-N-acetylmuramic acid kinase: anmK (EUBC25_18950).
alpha-D-Glucose 6-phosphate <=> D-Glucose 1-phosphate. D-Glucose 1-phosphate <=> alpha-D-Glucose 6-phosphate (R00959, EC 5.4.2.2). Catalysed by phosphoglucomutase: EUBC25_15060.
L-Arogenate <=> L-Phenylalanine. L-Arogenate <=> L-Phenylalanine + H2O + CO2 (R00691, EC 4.2.1.51). Catalysed by chorismate mutase / prephenate dehydratase: pheA.

The pathway described above: Metabolic pathways - Claveliimonas bilis
KEGG pathway cbil01100
